Lactobacillus fermentum CECT 5716 (Tjmoutinho/Lactobacillus): Fatty Acid Degradation
Organism: Limosilactobacillus fermentum CECT 5716
3 reactions and 8 genes.
The model file names no subsystems; reactions are grouped by the subsystem or pathway that their identifiers have in BiGG, VMH, KEGG or MetaCyc, so a group may be only a fragment of its pathway.

- NAD + (S)-3-Hydroxybutyryl-CoA <-> NADH + H+ + Acetoacetyl-CoA in the cytosol. (S)-3-Hydroxybutanoyl-CoA:NAD+ oxidoreductase (EC 1.1.1.211, 1.1.1.35), encoded by 712938_._3_._peg_._1200 or 712938_._3_._peg_._1200.
- 2 Acetyl-CoA <-> CoA + Acetoacetyl-CoA in the cytosol. Acetyl-CoA:acetyl-CoA C-acetyltransferase (EC 2.3.1.9), encoded by 712938_._3_._peg_._1189 or 712938_._3_._peg_._1189.
- NAD + 1-Alcohol <-> NADH + H+ + RCHO in the cytosol. primary_alcohol:NAD+ oxidoreductase (EC 1.1.1.1, 1.1.1.71), encoded by 712938_._3_._peg_._100 or 712938_._3_._peg_._1910 or 712938_._3_._peg_._1978 or 712938_._3_._peg_._237 or 712938_._3_._peg_._965 or 712938_._3_._peg_._99.